Path2Models BMID000000142463: Porphyrin and chlorophyll metabolism
Organism: Wolbachia endosymbiont of Drosophila simulans wHa
12 reactions and 11 genes.
The model assigns no subsystems; reactions are grouped by the KEGG pathway of their KEGG reaction, so a group may be only a fragment of its pathway. Arrows are two-way because the pipeline did not curate directions.

- H(+) + glycine + succinyl-CoA(5-) <-> CoA + CO(2) + 5-aminolevulinate in the intracellular. succinyl-CoA:glycine C-succinyltransferase (decarboxylating) (EC 2.3.1.37), encoded by wHa_10640.
- H(+) + 2 H2O + porphobilinogen(1-) <-> 2 5-aminolevulinate in the intracellular. 5-aminolevulinate hydro-lyase (adding 5-aminolevulinate and cyclizing; porphobilinogen-forming) (EC 4.2.1.24), encoded by wHa_00740.
- 2 H(+) + dioxygen + coproporphyrinogen III(4-) <-> 2 CO(2) + 2 H2O + protoporphyrinogen(2-) in the intracellular. Coproporphyrinogen:oxygen oxidoreductase(decarboxylating) (EC 1.3.3.3), encoded by wHa_10150.
- 4 H(+) + uroporphyrinogen III(8-) <-> 4 CO(2) + coproporphyrinogen III(4-) in the intracellular. Uroporphyrinogen-III carboxy-lyase (EC 4.1.1.37), encoded by wHa_08610.
- 4 H(+) + uroporphyrinogen I <-> 4 CO(2) + coproporphyrinogen I in the intracellular. Uroporphyrinogen I carboxy-lyase (EC 4.1.1.37), encoded by wHa_08610.
- 2 CO(2) + 2 5'-deoxyadenosine + protoporphyrinogen(2-) + 2 L-methionine zwitterion <-> 2 S-adenosyl-L-methionine + coproporphyrinogen III(4-) in the intracellular. coproporphyrinogen-III:S-adenosyl-L-methionine oxidoreductase(decarboxylating) (EC 1.3.99.22), encoded by wHa_10150.
- H2O + heme b + Farnesyl diphosphate <-> diphosphate(3-) + ferroheme o in the intracellular. protoheme IX farnesyltransferase (EC 2.5.1.-), encoded by wHa_05330.
- ferroheme o <-> heme a in the intracellular. R07412, encoded by wHa_03970.
- ATP + L-glutamate + tRNA(Glu) <-> diphosphate(3-) + AMP + L-glutamyl-tRNA(Glu) in the intracellular. L-glutamate:tRNA(Glu) ligase (AMP-forming) (EC 6.1.1.17, 6.1.1.24), encoded by wHa_03940 or wHa_06610.
- 2 H(+) + heme b <-> Fe(2+) + Protoporphyrin in the intracellular. protoheme ferro-lyase (protoporphyrin-forming) (EC 4.99.1.1), encoded by wHa_09890.
- H2O + uroporphyrinogen III(8-) <-> preuroporphyrinogen(8-) in the intracellular. Hydroxymethylbilane hydro-lyase(cyclizing) (EC 4.2.1.75), encoded by wHa_08340.
- H2O + 4 porphobilinogen(1-) <-> 4 NH4(+) + preuroporphyrinogen(8-) in the intracellular. porphobilinogen:(4-[2-carboxyethyl]-3-[carboxymethyl]pyrrol-2-yl)methyltransferase (hydrolysing) (EC 2.5.1.61, 4.2.1.24, 4.3.1.8), encoded by wHa_04320.

Genes: wHa_10640, wHa_10150, wHa_05330, wHa_09890, wHa_08610, wHa_08340, wHa_04320, wHa_00740, wHa_03940, wHa_06610, wHa_03970